One subsystem of GCA_013393365.1 (dienerlab/2026_strain_course), a genome-scale metabolic model of an organism or community that the file does not name: 24 reactions and 12 genes.

1. ATP:acetate phosphotransferase, EC 2.7.2.1
   ATP + Acetate <-> ADP + Acetylphosphate  (cytosol)
   Genes: AP022321_1_582

2. 2-phospho-D-glycerate hydro-lyase (phosphoenolpyruvate-forming), EC 4.2.1.11
   2-Phospho-D-glycerate <-> H2O + Phosphoenolpyruvate  (cytosol)
   Genes: AP022321_1_738

3. ATP:pyruvate 2-O-phosphotransferase, EC 2.7.1.40
   H+ + ADP + Phosphoenolpyruvate -> Pyruvate + ATP  (cytosol)
   Genes: AP022321_1_1366

4. (S)-Lactate:NAD+ oxidoreductase, EC 1.1.1.27
   NAD + L-Lactate <-> H+ + Pyruvate + NADH  (cytosol)
   Genes: AP022321_1_1303 or AP022321_1_1662 or AP022321_1_1663

5. GTP:pyruvate 2-O-phosphotransferase, EC 2.7.1.40
   H+ + Phosphoenolpyruvate + GDP -> Pyruvate + GTP  (cytosol)
   Genes: AP022321_1_1366

6. CTP:pyruvate 2-O-phosphotransferase, EC 2.7.1.40
   H+ + Phosphoenolpyruvate + CDP -> Pyruvate + CTP  (cytosol)
   Genes: AP022321_1_1366

7. UTP:pyruvate 2-O-phosphotransferase, EC 2.7.1.40
   H+ + UDP + Phosphoenolpyruvate -> Pyruvate + UTP  (cytosol)
   Genes: AP022321_1_1366

8. ITP:pyruvate 2-O-phosphotransferase, EC 2.7.1.40
   H+ + Phosphoenolpyruvate + IDP -> Pyruvate + ITP  (cytosol)
   Genes: AP022321_1_1366

9. dATP:pyruvate 2-O-phosphotransferase, EC 2.7.1.40
   H+ + Phosphoenolpyruvate + dADP -> Pyruvate + dATP  (cytosol)
   Genes: AP022321_1_1366

10. dGTP:pyruvate 2-O-phosphotransferase, EC 2.7.1.40
   H+ + Phosphoenolpyruvate + dGDP -> Pyruvate + dGTP  (cytosol)
   Genes: AP022321_1_1366

11. NTP:pyruvate O2-phosphotransferase, EC 2.7.1.40
   H+ + Phosphoenolpyruvate + NDP -> Pyruvate + NTP  (cytosol)
   Genes: AP022321_1_1366

12. D-glucose-6-phosphate aldose-ketose-isomerase, EC 5.3.1.9
   D-glucose-6-phosphate <-> D-fructose-6-phosphate  (cytosol)
   Genes: AP022321_1_1146

13. sedoheptulose-7-phosphate:D-glyceraldehyde-3-phosphate glyceronetransferase, EC 2.2.1.2
   Glyceraldehyde3-phosphate + Sedoheptulose7-phosphate <-> D-fructose-6-phosphate + D-Erythrose4-phosphate  (cytosol)
   Genes: AP022321_1_1286

14. beta-D-Glucose 6-phosphate ketol-isomerase, EC 5.3.1.9
   beta-D-Glucose 6-phosphate <-> D-fructose-6-phosphate  (cytosol)
   Genes: AP022321_1_1146

15. D-Glyceraldehyde-3-phosphate:NAD+ oxidoreductase(phosphorylating), EC 1.2.1.12
   Phosphate + NAD + Glyceraldehyde3-phosphate <-> H+ + NADH + 1,3-Bisphospho-D-glycerate  (cytosol)
   Genes: AP022321_1_734

16. ATP:3-phospho-D-glycerate 1-phosphotransferase, EC 2.7.2.3
   ATP + 3-Phosphoglycerate <-> ADP + 1,3-Bisphospho-D-glycerate  (cytosol)
   Genes: AP022321_1_735

17. ATP:propanoate phosphotransferase, EC 2.7.2.15, 2.7.2.1
   ATP + Propionate <-> ADP + Propionyl phosphate  (cytosol)
   Genes: AP022321_1_582

18. 2-Phospho-D-glycerate 2,3-phosphomutase, EC 5.4.2.12
   2-Phospho-D-glycerate <-> 3-Phosphoglycerate  (cytosol)
   Genes: AP022321_1_737

19. D-Ribulose-5-phosphate 3-epimerase, EC 5.1.3.1
   D-Ribulose5-phosphate <-> D-Xylulose5-phosphate  (cytosol)
   Genes: AP022321_1_960

20. alpha-D-Glucose 6-phosphate ketol-isomerase, EC 5.3.1.9
   D-glucose-6-phosphate <-> beta-D-Glucose 6-phosphate  (cytosol)
   Genes: AP022321_1_1146

21. 3-Mercaptolactate:NAD+ oxidoreductase, EC 1.1.1.27
   NAD + 3-Mercaptolactate <-> H+ + NADH + Mercaptopyruvate  (cytosol)
   Genes: AP022321_1_1303 or AP022321_1_1662 or AP022321_1_1663

22. 3-Phospho-D-erythronate hydro-lyase, EC 4.2.1.11
   3-Phospho-D-erythronate <-> H2O + Phosphoenol-4-deoxy-3-tetrulosonate  (cytosol)
   Genes: AP022321_1_738

23. alpha-D-Glucose 6-phosphate ketol-isomerase, EC 5.3.1.9
   6-O-phosphonato-alpha-D-glucopyranose <-> 6-O-phosphonato-beta-D-fructofuranose  (cytosol)
   Genes: AP022321_1_1146

24. Ribulose Phosphate 3 Epimerase, EC 5.1.3.1
   L-ribulose-5-phosphate <-> L-Xylulose 5-phosphate  (cytosol)
   Genes: AP022321_1_960

Subsystem: Bifidobacterium shunt